Glycolysis in an organism or community that the file does not name
Subsystem of SRR9220721.asm1 (Gibbons-Lab/2021_microbiome_course_data), a genome-scale metabolic model of an organism or community that the file does not name. It holds 4 reactions and 3 genes.
The model file names no subsystems; reactions are grouped by the subsystem or pathway that their identifiers have in BiGG, VMH, KEGG or MetaCyc, so a group may be only a fragment of its pathway.

1. Dehydrogluconokinase, EC 2.7.1.13
   2-Dehydro-D-gluconate + ATP + 2 H+ => 6-Phospho-2-dehydro-D-gluconate + ADP  (cytosol)
   Genes: k141_125_87

2. Phosphogluconate 2 dehydrogenase, EC 1.1.1.43
   6-Phospho-2-dehydro-D-gluconate + NADPH <=> 6-Phospho-D-gluconate + 2 H+ + NADP+  (cytosol)
   Genes: k141_42_8

3. Gluconate 2 dehydrogenase  periplasm
   D-Gluconate [periplasm] + Ubiquinone-8 [cytosol] <=> 2-Dehydro-D-gluconate [periplasm] + Ubiquinol-8 [cytosol]

4. PDH2
   CoA + FMN C17H19N4O9P + H+ + Pyruvate => Acetyl-CoA + CO2 + Reduced FMN  (cytosol)
   Genes: k141_28_86

Genes: k141_125_87, k141_28_86, k141_42_8